# Phospholipid Biosynthesis CL(14:0/16:0/19:0cycw7/14:0) (PW617618)

Organism: Bacteroides thetaiotaomicron VPI-5482
Category: Metabolic
Propagated by homology from PW001038

## Description
Phospholipids are membrane components in E. coli. The major phospholipids of E. coli are phosphatidylethanolamine, phosphatidylglycerol, and cardiolipin. All phospholipids contain sn-glycerol-3-phosphate esterified with fatty acids at the sn-1 and sn-2 positions. The reaction starts from a glycerone phosphate (dihydroxyacetone phosphate) produced in glycolysis. The glycerone phosphate is transformed into an sn-glycerol 3-phosphate (glycerol 3 phosphate) by NADPH-driven glycerol-3-phosphate dehydrogenase. sn-Glycerol 3-phosphate is transformed to a 1-acyl-sn-glycerol 3-phosphate (lysophosphatidic acid). This can be achieved by an sn-glycerol-3-phosphate acyltransferase that interacts either with a long-chain acyl-CoA or with an acyl-[acp]. The 1-acyl-sn-glycerol 3-phosphate is transformed into a 1,2-diacyl-sn-glycerol 3-phosphate (phosphatidic acid) through a 1-acylglycerol-3-phosphate O-acyltransferase. This compound is then converted into a CPD-diacylglycerol through a CTP phosphatidate cytididyltransferase. CPD-diacylglycerol can be transformed either into an L-1-phosphatidylserine or an L-1-phosphatidylglycerol-phosphate through a phosphatidylserine synthase or a phosphatidylglycerophosphate synthase, respectively. The L-1-phosphatidylserine transforms into L-1-phosphatidylethanolamine through a phosphatidylserine decarboxylase. On the other hand, L-1-phosphatidylglycerol-phosphate gets transformed into an L-1-phosphatidyl-glycerol through a phosphatidylglycerophosphatase. These 2 products combine to produce a cardiolipin and an ethanolamine. The L-1 phosphatidyl-glycerol can also interact with cardiolipin synthase resulting in a glycerol and a cardiolipin.